A KEGG organism pathway
Organism: Streptococcus suis 98HAH33 (serotype 2) (Prokaryotes > Bacteria > Bacilli > Streptococcus)
Projected from a reference pathway through KEGG orthologs, so not all of it need apply to this organism.
Only part of this genome's gene assignments is listed here.

## Reaction sequence 1 (genes listed for only part of it)
1) Ascorbate => L-Ascorbate 6-phosphate. Protein N(pi)-phospho-L-histidine + Ascorbate <=> Protein histidine + L-Ascorbate 6-phosphate (R07671, EC 2.7.1.194). Catalysed by ascorbate PTS system EIIA or EIIAB component: SSU98_2064; ascorbate PTS system EIIB component: SSU98_0189, SSU98_2065.
2) L-Ascorbate 6-phosphate => 3-Dehydro-L-gulonate 6-phosphate. Reaction R07677.
3) 3-Dehydro-L-gulonate 6-phosphate => L-Xylulose 5-phosphate. 3-Dehydro-L-gulonate 6-phosphate + H+ <=> L-Xylulose 5-phosphate + CO2 (R07125, EC 4.1.1.85). Catalysed by 3-dehydro-L-gulonate-6-phosphate decarboxylase: SSU98_2063.
4) L-Xylulose 5-phosphate => L-Ribulose 5-phosphate. L-Ribulose 5-phosphate <=> L-Xylulose 5-phosphate (R03244, EC 5.1.3.22). Catalysed by L-ribulose-5-phosphate 3-epimerase: SSU98_2062.
5) L-Ribulose 5-phosphate <=> D-Xylulose 5-phosphate (R05850, EC 5.1.3.4). Catalysed by L-ribulose-5-phosphate 4-epimerase: SSU98_2061.

## Further reactions
- beta-D-Glucuronoside => D-Glucuronate. H2O + beta-D-Glucuronoside <=> D-Glucuronate + Alcohol (R01478, EC 3.2.1.31). Catalysed by beta-glucuronidase: SSU98_1179, SSU98_1180.

## Compounds on the reference map, across all species
Pyruvate; 2-Oxoglutarate; UDP-glucose; Ascorbate; GDP-mannose; myo-Inositol; UDP-glucuronate; D-Glucuronate; D-Xylulose 5-phosphate; L-Arabinose; D-Galacturonate; 2,5-Dioxopentanoate; L-Arabinonate; 3-Dehydro-L-gulonate; 5-Dehydro-4-deoxy-D-glucarate; 2-Dehydro-3-deoxy-L-arabinonate; L-Gulonate; D-Glucarate; D-Galactarate; L-Gulono-1,4-lactone; Monodehydroascorbate; L-Ribulose 5-phosphate; L-Arabinono-1,4-lactone; L-Galactono-1,4-lactone; 2-Hydroxy-3-oxopropanoate; Threonate; L-Galactose; GDP-L-galactose; D-Glucuronolactone; 3-Dehydro-L-threonate; L-xylo-Hexulonolactone; L-Xylulose 5-phosphate; 2-Dehydro-3-deoxy-D-xylonate; 2-Dehydro-3-deoxy-D-glucarate; (4R,5S)-4,5,6-Trihydroxy-2,3-dioxohexanoate; D-Glucuronate 1-phosphate; 5-Hydroxy-2,4-dioxopentanoate; L-Xylonate; L-Lyxonate; Dehydroascorbate; 3-Dehydro-L-gulonate 6-phosphate; L-Gulose; L-Gulose 1-phosphate; GDP-L-gulose; beta-L-Galactose 1-phosphate; L-Galactonate; L-Ascorbate 6-phosphate

This pathway is Ascorbate and aldarate metabolism - Streptococcus suis 98HAH33 (serotype 2).
KEGG pathway ssv00053
Class: Metabolism > Carbohydrate metabolism

## Modules complete in this genome
- Ascorbate degradation, ascorbate => D-xylulose-5P (M00550)
